DNA replication - Bradyrhizobium sp. CCGE-LA001
KEGG pathway brc03030
Organism: Bradyrhizobium sp. CCGE-LA001 (Prokaryotes > Bacteria > Alphaproteobacteria > Bradyrhizobium)
The steps and any description are KEGG's general ones. This genome's genes are matched to them by orthology.
Only part of this genome's gene assignments is listed here.
Class: Genetic Information Processing > Replication and repair

Genes
* BCCGELA001_10025: DNA ligase (NAD(+)) LigA [K01972; EC 6.5.1.2]
* BCCGELA001_16920: replicative DNA helicase [K02314; EC 5.6.2.3]
* BCCGELA001_07090: DNA primase [K02316; EC 2.7.7.101]
* BCCGELA001_03665: DNA polymerase I [K02335; EC 2.7.7.7]
* BCCGELA001_20615: DNA polymerase III subunit alpha [K02337; EC 2.7.7.7]
* BCCGELA001_00010: DNA polymerase III subunit beta [K02338; EC 2.7.7.7]
* BCCGELA001_17115: DNA polymerase III subunit chi [K02339; EC 2.7.7.7]
* BCCGELA001_01005: DNA polymerase III subunit delta [K02340; EC 2.7.7.7]
* BCCGELA001_19135: DNA polymerase III subunit delta' [K02341; EC 2.7.7.7]
* BCCGELA001_00950: DNA polymerase III subunit epsilon [K02342; EC 2.7.7.7]
* BCCGELA001_03760: DNA polymerase III subunit gamma\/tau [K02343; EC 2.7.7.7]
* BCCGELA001_04530: ribonuclease H [K03469; EC 3.1.26.4]
* BCCGELA001_27170: ribonuclease HII [K03470; EC 3.1.26.4]
